AGORA2 Bacillus cereus BAG3O 2: Heme synthesis
Organism: Bacillus cereus BAG3O 2
10 reactions and 16 genes.

1. glutamate-1-semialdehyde aminotransferase, EC 5.4.3.8
   L-Glutamate 1-semialdehyde <-> 5-Amino-4-oxopentanoate  (cytosol)
   Genes: IE1_RS05460 or IE1_RS25205

2. Porphobilinogen Synthase, EC 4.2.1.24
   2 5-Amino-4-oxopentanoate -> 2 H2O + H+ + Porphobilinogen  (cytosol)
   Genes: IE1_RS05455

3. Hydroxymethylbilane Synthase, EC 2.5.1.61, 4.3.1.8
   H2O + 4 Porphobilinogen -> Hydroxymethylbilane + 4 Ammonium  (cytosol)
   Genes: IE1_RS05445

4. Uroporphyrinogen-Iii Synthase, EC 4.2.1.75
   Hydroxymethylbilane -> H2O + Uroporphyrinogen III  (cytosol)
   Genes: (IE1_RS17590 or IE1_RS05450 or WP_000992348.1) or (IE1_RS16845 or WP_000598123.1)

5. Uroporphyrinogen Decarboxylase (Uroporphyrinogen Iii), EC 4.1.1.37
   4 H+ + Uroporphyrinogen III -> 4 CO2 + Coproporphyrinogen III  (cytosol)
   Genes: IE1_RS22380

6. Coproporphyrinogen Oxidase (O2 Required), EC 1.3.3.3
   Coproporphyrinogen III + 2 H+ + O2 -> 2 CO2 + 2 H2O + Protoporphyrinogen IX  (cytosol)
   Genes: IE1_RS06180

7. protoporphyrin hydrolase, EC 1.3.3.4
   3 O2 + 2 Protoporphyrinogen IX -> 6 H2O + 2 Protoporphyrin  (cytosol)
   Genes: IE1_RS22370 or IE1_RS16170

8. Ferrochelatase, Cytosol
   Fe2+ + Protoporphyrin -> 2 H+ + Protoheme  (cytosol)
   Genes: IE1_RS22035 or IE1_RS22375

9. Heme O synthase, EC 2.5.1.-
   Farnesyl diphosphate + H2O + Protoheme -> Heme O + Diphosphate  (cytosol)
   Genes: IE1_RS08075

10. uroporphyrinogen decarboxylase (uroporphyrinogen I), EC 4.1.1.37
   UroporphyrinogenI + 4 H+ -> 4 CO2 + Coproporphyrinogen I  (cytosol)
   Genes: IE1_RS22380